Alanine, aspartate and glutamate metabolism - Citrobacter freundii complex sp. CFNIH3
KEGG pathway cfq00250
Organism: Citrobacter freundii complex sp. CFNIH3 (Prokaryotes > Bacteria > Enterobacteria > Citrobacter)
Derived from the reference map by orthology, which does not show that the pathway is active here.
Class: Metabolism > Amino acid metabolism

[GABA (gamma-Aminobutyrate) shunt (module M00027, partly present)]
Step 1: L-Glutamate => 4-Aminobutanoate. Reaction R00261. No gene is listed for this step.
Step 2: 4-Aminobutanoate <=> Succinate semialdehyde. 4-Aminobutanoate + 2-Oxoglutarate <=> Succinate semialdehyde + L-Glutamate (R01648, EC 2.6.1.19). Catalysed by 4-aminobutyrate aminotransferase: C2U38_13035; 4-aminobutyrate aminotransferase / (S)-3-amino-2-methylpropionate transaminase / 5-aminovalerate transaminase: C2U38_19300.
Step 3: Succinate semialdehyde => Succinate. Succinate semialdehyde + NAD+ + H2O <=> Succinate + NADH + H+ (R00713, EC 1.2.1.16, 1.2.1.24). Catalysed by succinate-semialdehyde dehydrogenase / glutarate-semialdehyde dehydrogenase: C2U38_19295; succinate-semialdehyde dehydrogenase: C2U38_12225. Alternatively: Succinate semialdehyde + NADP+ + H2O <=> Succinate + NADPH + H+ (R00714, EC 1.2.1.16, 1.2.1.79). Catalysed by succinate-semialdehyde dehydrogenase / glutarate-semialdehyde dehydrogenase: C2U38_19295; succinate-semialdehyde dehydrogenase: C2U38_12225.

[Further reactions]
- L-Glutamate <=> Ammonia + 2-Oxoglutarate. L-Glutamate + NAD+ + H2O <=> 2-Oxoglutarate + Ammonia + NADH + H+ (R00243, EC 1.4.1.3). Catalysed by glutamate dehydrogenase (NAD(P)+): C2U38_10485.
- L-Glutamate <=> Ammonia + 2-Oxoglutarate. L-Glutamate + NADP+ + H2O <=> 2-Oxoglutarate + Ammonia + NADPH + H+ (R00248, EC 1.4.1.13, 1.4.1.3, 1.4.1.4). Catalysed by glutamate dehydrogenase (NAD(P)+): C2U38_10485; glutamate dehydrogenase (NADP+): C2U38_13690; glutamate synthase (NADPH) large chain: C2U38_22980; glutamate synthase (NADPH) small chain: C2U38_22985.
- L-Glutamine + 2-Oxoglutarate => L-Glutamate. 2 L-Glutamate + NADP+ <=> L-Glutamine + 2-Oxoglutarate + NADPH + H+ (R00114, EC 1.4.1.13). Catalysed by glutamate synthase (NADPH) large chain: C2U38_22980; glutamate synthase (NADPH) small chain: C2U38_22985.
- L-Glutamate => L-Glutamine. ATP + L-Glutamate + Ammonia <=> ADP + Orthophosphate + L-Glutamine (R00253, EC 6.3.1.2). Catalysed by glutamine synthetase: glnA (C2U38_25240).
- L-Glutamine => Ammonia + L-Glutamate. L-Glutamine + H2O <=> L-Glutamate + Ammonia (R00256, EC 3.5.1.2, 6.3.5.5). Catalysed by glutaminase: C2U38_07680, C2U38_12220; carbamoyl-phosphate synthase large subunit: carB (C2U38_03495); carbamoyl-phosphate synthase small subunit: C2U38_03490.
- L-Glutamine => Carbamoyl phosphate. 2 ATP + L-Glutamine + HCO3- + H2O <=> 2 ADP + Orthophosphate + L-Glutamate + Carbamoyl phosphate (R00575, EC 6.3.5.5). Catalysed by carbamoyl-phosphate synthase large subunit: carB; carbamoyl-phosphate synthase small subunit: C2U38_03490.
- 2-Oxoglutaramate => 2-Oxoglutarate. 2-Oxoglutaramate + H2O <=> 2-Oxoglutarate + Ammonia (R00269, EC 3.5.1.3). Catalysed by omega-amidase: C2U38_04485.
- L-Glutamine => D-Glucosamine 6-phosphate. L-Glutamine + D-Fructose 6-phosphate <=> L-Glutamate + D-Glucosamine 6-phosphate (R00768, EC 2.6.1.16). Catalysed by glutamine---fructose-6-phosphate transaminase (isomerizing): glmS (C2U38_25915).
- L-Glutamine => 5-Phosphoribosylamine. 5-Phosphoribosylamine + Diphosphate + L-Glutamate <=> L-Glutamine + 5-Phospho-alpha-D-ribose 1-diphosphate + H2O (R01072, EC 2.4.2.14). Catalysed by amidophosphoribosyltransferase: C2U38_17060.
- (S)-1-Pyrroline-5-carboxylate <=> L-Glutamate. (S)-1-Pyrroline-5-carboxylate + NAD+ + 2 H2O <=> L-Glutamate + NADH + H+ (R00707, EC 1.2.1.88). Catalysed by RHH-type transcriptional regulator, proline utilization regulon repressor / proline dehydrogenase / delta 1-pyrroline-5-carboxylate dehydrogenase: putA (C2U38_09140).
- (S)-1-Pyrroline-5-carboxylate <=> L-Glutamate. (S)-1-Pyrroline-5-carboxylate + NADP+ + 2 H2O <=> L-Glutamate + NADPH + H+ (R00708, EC 1.2.1.88). Catalysed by RHH-type transcriptional regulator, proline utilization regulon repressor / proline dehydrogenase / delta 1-pyrroline-5-carboxylate dehydrogenase: putA.
- L-Alanine <=> Pyruvate. L-Alanine + 2-Oxoglutarate <=> Pyruvate + L-Glutamate (R00258, EC 2.6.1.2). Catalysed by alanine-synthesizing transaminase: C2U38_16945.
- 2-Oxosuccinamate => Oxaloacetate. 2-Oxosuccinamate + H2O <=> Oxaloacetate + Ammonia (R00348, EC 3.5.1.3). Catalysed by omega-amidase: C2U38_04485.
- L-Aspartate <=> Oxaloacetate. L-Aspartate + 2-Oxoglutarate <=> Oxaloacetate + L-Glutamate (R00355, EC 2.6.1.1). Catalysed by aspartate aminotransferase: C2U38_08750.
- L-Aspartate => Oxaloacetate. L-Aspartate + H2O + Oxygen <=> Oxaloacetate + Ammonia + Hydrogen peroxide (R00357, EC 1.4.3.16). Catalysed by L-aspartate oxidase: C2U38_18665.
- L-Aspartate => L-Asparagine. ATP + L-Aspartate + Ammonia <=> AMP + Diphosphate + L-Asparagine (R00483, EC 6.3.1.1). Catalysed by aspartate--ammonia ligase: C2U38_25840.
- L-Asparagine => L-Aspartate. L-Asparagine + H2O <=> L-Aspartate + Ammonia (R00485, EC 3.5.1.1). Catalysed by L-asparaginase: C2U38_13715, C2U38_21010; L-asparaginase / beta-aspartyl-peptidase: C2U38_08320, C2U38_17580.
- L-Aspartate => Fumarate. L-Aspartate <=> Fumarate + Ammonia (R00490, EC 4.3.1.1). Catalysed by aspartate ammonia-lyase: aspA (C2U38_01730).
- L-Aspartate <=> D-Aspartate (R00491, EC 5.1.1.13). Catalysed by aspartate racemase: C2U38_16340.
- L-Aspartate <=> L-Asparagine. ATP + L-Aspartate + L-Glutamine + H2O <=> AMP + Diphosphate + L-Asparagine + L-Glutamate (R00578, EC 6.3.5.4). Catalysed by asparagine synthase (glutamine-hydrolysing): asnB (C2U38_07315).
- L-Aspartate => N6-(1,2-Dicarboxyethyl)-AMP. GTP + IMP + L-Aspartate <=> GDP + Orthophosphate + N6-(1,2-Dicarboxyethyl)-AMP (R01135, EC 6.3.4.4). Catalysed by adenylosuccinate synthase: purA (C2U38_01945).
- N6-(1,2-Dicarboxyethyl)-AMP => Fumarate. N6-(1,2-Dicarboxyethyl)-AMP <=> Fumarate + AMP (R01083, EC 4.3.2.2). Catalysed by adenylosuccinate lyase: C2U38_10140.
- L-Aspartate => N-Carbamoyl-L-aspartate. Carbamoyl phosphate + L-Aspartate <=> Orthophosphate + N-Carbamoyl-L-aspartate (R01397, EC 2.1.3.2). Catalysed by aspartate carbamoyltransferase catalytic subunit: C2U38_02440; aspartate carbamoyltransferase regulatory subunit: C2U38_02435.
- L-Aspartate => N-(L-Arginino)succinate. ATP + L-Citrulline + L-Aspartate <=> AMP + Diphosphate + N-(L-Arginino)succinate (R01954, EC 6.3.4.5). Catalysed by argininosuccinate synthase: C2U38_22765.
- N-(L-Arginino)succinate => Fumarate. N-(L-Arginino)succinate <=> Fumarate + L-Arginine (R01086, EC 4.3.2.1). Catalysed by argininosuccinate lyase: argH (C2U38_17930), C2U38_24670.

[Compounds on the reference map, across all species]
Ammonia; Pyruvate; L-Glutamate; 2-Oxoglutarate; Oxaloacetate; L-Alanine; Succinate; L-Aspartate; L-Glutamine; Fumarate; L-Asparagine; Citrate; Carbamoyl phosphate; Succinate semialdehyde; 4-Aminobutanoate; D-Glucosamine 6-phosphate; D-Aspartate; N-Carbamoyl-L-aspartate; 2-Oxoglutaramate; N-Acetyl-L-aspartate; 2-Oxosuccinamate; 5-Phosphoribosylamine; N-(L-Arginino)succinate; N6-(1,2-Dicarboxyethyl)-AMP; (S)-1-Pyrroline-5-carboxylate; N-Acetylaspartylglutamate; beta-Citryl-L-glutamate; N-Acetylaspartylglutamylglutamate

[Related pathways]
- Glycolysis / Gluconeogenesis; Citrate cycle (TCA cycle); Arginine biosynthesis; Purine metabolism; Pyrimidine metabolism; Glycine, serine and threonine metabolism; Monobactam biosynthesis; Lysine biosynthesis; Arginine and proline metabolism; Histidine metabolism; beta-Alanine metabolism; Cyanoamino acid metabolism; D-Amino acid metabolism; Glutathione metabolism; Amino sugar and nucleotide sugar metabolism; Pyruvate metabolism; Glyoxylate and dicarboxylate metabolism; Butanoate metabolism; C5-Branched dibasic acid metabolism; Nicotinate and nicotinamide metabolism; Pantothenate and CoA biosynthesis; Porphyrin metabolism; Nitrogen metabolism
